lane121s003979_bin.1.s (franciscozorrilla/soil_auxo): Glycolysis / Gluconeogenesis
Organism: an organism or community that the file does not name
19 reactions and 31 genes.
The model file names no subsystems; reactions are grouped by the subsystem or pathway that their identifiers have in BiGG, VMH, KEGG or MetaCyc, so a group may be only a fragment of its pathway.

reaction | equation | compartment | EC | gene rule | PMID
ALCD2y: Alcohol dehydrogenase (ethanol, NADP) | Ethanol + Nicotinamide adenine dinucleotide phosphate ⇌ Acetaldehyde + H+ + Nicotinamide adenine dinucleotide phosphate - reduced | cytosol | 1.1.1.1, 1.1.1.184, 1.1.1.2, 1.1.1.21, 1.1.1.71 | NODE_1_length_1346747_cov_118_252067_279 | -
ENO: Enolase | D-Glycerate 2-phosphate ⇌ H2O + Phosphoenolpyruvate | cytosol | 4.2.1.11 | NODE_5_length_282610_cov_126_462452_107 | -
PYK: Pyruvate kinase | ADP + H+ + Phosphoenolpyruvate → ATP + Pyruvate | cytosol | 2.7.1.40 | NODE_1_length_1346747_cov_118_252067_1202 or NODE_23_length_56459_cov_105_911071_14 | -
LDH_L: L-lactate dehydrogenase | L-Lactate + Nicotinamide adenine dinucleotide ⇌ H+ + Nicotinamide adenine dinucleotide - reduced + Pyruvate | cytosol | 1.1.1.27 | NODE_11_length_179706_cov_127_741417_84 | -
PDH: Pyruvate dehydrogenase | Coenzyme A + Nicotinamide adenine dinucleotide + Pyruvate → Acetyl-CoA + CO2 + Nicotinamide adenine dinucleotide - reduced | cytosol | 1.2.1.51, 1.2.4.1, 1.8.1.4, 2.3.1.12 | NODE_1_length_1346747_cov_118_252067_587 and NODE_1_length_1346747_cov_118_252067_588 and NODE_1_length_1346747_cov_118_252067_589 and NODE_1_length_1346747_cov_118_252067_590 | -
PPS: Phosphoenolpyruvate synthase | ATP + H2O + Pyruvate → AMP + 2 H+ + Phosphoenolpyruvate + Phosphate | cytosol | 2.7.9.2 | NODE_7_length_205084_cov_103_760355_46 | -
GCCc: Glycine-cleavage complex | Dihydrolipolprotein H2S2X + Nicotinamide adenine dinucleotide → H+ + Lipoylprotein S2X + Nicotinamide adenine dinucleotide - reduced | cytosol | 1.8.1.4 | NODE_1_length_1346747_cov_118_252067_843 | -
GLGC: Glucose-1-phosphate adenylyltransferase | ATP + D-Glucose 1-phosphate + H+ → ADPglucose + Diphosphate | cytosol | 2.7.7.27 | NODE_11_length_179706_cov_127_741417_86 or NODE_11_length_179706_cov_127_741417_87 | -
PGM: Phosphoglycerate mutase | D-Glycerate 2-phosphate ⇌ 3-Phospho-D-glycerate | cytosol | 5.4.2.1, 5.4.2.11, 5.4.2.12 | NODE_12_length_155152_cov_92_551920_20 or NODE_1_length_1346747_cov_118_252067_58 or NODE_3_length_299480_cov_109_566891_275 or NODE_5_length_282610_cov_126_462452_106 or NODE_7_length_205084_cov_103_760355_116 | -
PGK: Phosphoglycerate kinase | 3-Phospho-D-glycerate + ATP ⇌ 3-Phospho-D-glyceroyl phosphate + ADP | cytosol | 2.7.2.3 | NODE_5_length_282610_cov_126_462452_104 | -
GAPD: Glyceraldehyde-3-phosphate dehydrogenase | Glyceraldehyde 3-phosphate + Nicotinamide adenine dinucleotide + Phosphate ⇌ 3-Phospho-D-glyceroyl phosphate + H+ + Nicotinamide adenine dinucleotide - reduced | cytosol | 1.2.1.12, 1.2.1.59 | NODE_5_length_282610_cov_126_462452_103 | -
GAPDi_nadp: Glyceraldehyde-3-phosphate dehydrogenase (NAD(P)+) (phosphorylating) | 3-Phospho-D-glyceroyl phosphate + H+ + Nicotinamide adenine dinucleotide phosphate - reduced → Glyceraldehyde 3-phosphate + Nicotinamide adenine dinucleotide phosphate + Phosphate | cytosol | 1.2.1.13, 1.2.1.59 | NODE_1_length_1346747_cov_118_252067_1187 | -
FBA: Fructose-bisphosphate aldolase | D-Fructose 1,6-bisphosphate ⇌ Dihydroxyacetone phosphate + Glyceraldehyde 3-phosphate | cytosol | 4.1.2.13 | NODE_24_length_38479_cov_125_888027_9 or NODE_7_length_205084_cov_103_760355_187 | -
TPI: Triose-phosphate isomerase | Dihydroxyacetone phosphate ⇌ Glyceraldehyde 3-phosphate | cytosol | 5.3.1.1 | NODE_5_length_282610_cov_126_462452_105 | -
FBP: Fructose-bisphosphatase | D-Fructose 1,6-bisphosphate + H2O → D-Fructose 6-phosphate + Phosphate | cytosol | 3.1.3.11 | NODE_24_length_38479_cov_125_888027_7 | -
PFK: Phosphofructokinase | ATP + D-Fructose 6-phosphate → ADP + D-Fructose 1,6-bisphosphate + H+ | cytosol | 2.7.1.11 | NODE_1_length_1346747_cov_118_252067_1203 | -
PGI: Glucose-6-phosphate isomerase | D-Glucose 6-phosphate ⇌ D-Fructose 6-phosphate | cytosol | 5.3.1.9 | NODE_5_length_282610_cov_126_462452_300 | -
G6PP: Glucose-6-phosphate phosphatase | D-Glucose 6-phosphate + H2O → D-Glucose + Phosphate | cytosol | 3.1.3.58, 3.1.3.9 | NODE_11_length_179706_cov_127_741417_64 or NODE_1_length_1346747_cov_118_252067_674 | -
HEX1: Hexokinase (D-glucose:ATP) | ATP + D-Glucose → ADP + D-Glucose 6-phosphate + H+ | cytosol | 2.7.1.1, 2.7.1.2 | NODE_19_length_79972_cov_123_466199_2 or NODE_1_length_1346747_cov_118_252067_892 | -

Genes: NODE_1_length_1346747_cov_118_252067_279, NODE_5_length_282610_cov_126_462452_107, NODE_24_length_38479_cov_125_888027_9, NODE_7_length_205084_cov_103_760355_187, NODE_24_length_38479_cov_125_888027_7, NODE_11_length_179706_cov_127_741417_64, NODE_1_length_1346747_cov_118_252067_674, NODE_5_length_282610_cov_126_462452_103, NODE_1_length_1346747_cov_118_252067_1187, NODE_1_length_1346747_cov_118_252067_843, NODE_11_length_179706_cov_127_741417_86, NODE_11_length_179706_cov_127_741417_87, NODE_19_length_79972_cov_123_466199_2, NODE_1_length_1346747_cov_118_252067_892, NODE_11_length_179706_cov_127_741417_84, NODE_1_length_1346747_cov_118_252067_587, NODE_1_length_1346747_cov_118_252067_588, NODE_1_length_1346747_cov_118_252067_589, NODE_1_length_1346747_cov_118_252067_590, NODE_1_length_1346747_cov_118_252067_1203, NODE_5_length_282610_cov_126_462452_300, NODE_5_length_282610_cov_126_462452_104, NODE_12_length_155152_cov_92_551920_20, NODE_1_length_1346747_cov_118_252067_58, NODE_3_length_299480_cov_109_566891_275, NODE_5_length_282610_cov_126_462452_106, NODE_7_length_205084_cov_103_760355_116, NODE_7_length_205084_cov_103_760355_46, NODE_1_length_1346747_cov_118_252067_1202, NODE_23_length_56459_cov_105_911071_14, NODE_5_length_282610_cov_126_462452_105